EMBL GEMs Fusobacterium ulcerans ATCC 49185: Lipopolysaccharide Biosynthesis / Recycling
Organism: Fusobacterium ulcerans ATCC 49185
56 reactions and 26 genes.
The model file names no subsystems; reactions are grouped by the subsystem or pathway that their identifiers have in BiGG, VMH, KEGG or MetaCyc, so a group may be only a fragment of its pathway.

- D-Arabinose 5-phosphate + H2O + Phosphoenolpyruvate → 3-Deoxy-D-manno-octulosonate 8-phosphate + Phosphate in the cytosol. 3-deoxy -D-manno-octulosonic -acid 8-phosphate synthase (EC 2.5.1.55), encoded by kdsA [WP_005978745_1].
- H2O + 3-Deoxy-D-manno-octulosonate 8-phosphate → 3-Deoxy-D-manno-2-octulosonate + Phosphate in the cytosol. 3-deoxy-manno-octulosonate-8-phosphatase (EC 3.1.3.45), encoded by C4N20_RS11820 [WP_005976594_1].
- CTP + 3-Deoxy-D-manno-2-octulosonate → CMP-3-deoxy-D-manno-octulosonate + Diphosphate in the cytosol. 3-deoxy-manno-octulosonate cytidylyltransferase (EC 2.7.7.38), encoded by kdsB [WP_005976139_1].
- CMP-3-deoxy-D-manno-octulosonate + 2,3,2'3'-Tetrakis(beta-hydroxymyristoyl)-D-glucosaminyl-1,6-beta-D-glucosamine 1,4'-bisphosphate → CMP + H+ + KDO-lipid IV(A) in the cytosol. 3-deoxy-D-manno-octulosonic acid transferase (EC 2.4.99.12), encoded by C4N20_RS09445 [WP_040490812_1].
- CMP-3-deoxy-D-manno-octulosonate + KDO-lipid IV(A) → CMP + H+ + KDO(2)-lipid IV(A) in the cytosol. 3-deoxy-D-manno-octulosonic acid transferase (EC 2.4.99.13), encoded by C4N20_RS09445 [WP_040490812_1].
- Dodecanoyl-ACP (n-C12:0ACP) + KDO(2)-lipid IV(A) → Acyl carrier protein + KDO(2)-lipid IV(A) with laurate in the cytosol. Endotoxin Synthesis (lauroyl transferase) (EC 2.3.1.241), encoded by C4N20_RS15300 [WP_005982327_1].
- (R)-3-Hydroxytetradecanoyl-[acyl-carrier protein] + UDP-N-acetyl-D-glucosamine ⇌ Acyl carrier protein + UDP-3-O-(3-hydroxytetradecanoyl)-N-acetylglucosamine in the cytosol. UDP-N-acetylglucosamine acyltransferase (EC 2.3.1.129), encoded by lpxA [WP_005981281_1] or (acpP [WP_005979121_1] and lpxA [WP_005981281_1]).
- (R)-3-Hydroxytetradecanoyl-[acyl-carrier protein] + UDP-2-N-acetylglucose-2,3-diamine ⇌ Acyl carrier protein + H+ + UDP-3-N-(3-hydroxytetradecanoyl)-2-N-acetylglucosediamine in the cytosol. UDP-2-N-acetylglucose-2,3-diamine acyltransferase, encoded by lpxA [WP_005981281_1].
- H2O + UDP-3-N-(3-hydroxytetradecanoyl)-2-N-acetylglucosediamine → Acetate + UDP-3-N-(3-hydroxytetradecanoyl)-glucose-2,3-diamine in the cytosol. UDP-3-N-2-N-acetylglucosediamine deacetylase, no gene assigned.
- (R)-3-Hydroxytetradecanoyl-[acyl-carrier protein] + UDP-3-N-(3-hydroxytetradecanoyl)-glucose-2,3-diamine → Acyl carrier protein + H+ + UDP-2,3-bis(3-hydroxytetradecanoyl)glucosediamine in the cytosol. UDP-3-N-(3-hydroxymyristoyl)glucosediamine 2-N-acyltransferase, encoded by lpxD [WP_005982204_1].
- 2,3-Bis(3-hydroxytetradecanoyl)-beta-D-glucosediamine 1-phosphate + UDP-2,3-bis(3-hydroxytetradecanoyl)glucosediamine → H+ + UDP + Lipid A Disaccharide (glucosediaminyl) in the cytosol. Lipid A disaccaride synthase (glucosediaminyl), encoded by lpxB [WP_005981285_1].
- ATP + Lipid A Disaccharide (glucosediaminyl) → ADP + H+ + 2,3,2'3'-Tetrakis(beta-hydroxymyristoyl)-D-glucosaminyl-1,6-beta-D-glucosediaminyl 1,4'-bisphosphate in the cytosol. Tetraacyldisaccharide 4'kinase (glucosediaminyl), encoded by lpxK [WP_005978290_1].
- CMP-3-deoxy-D-manno-octulosonate + 2,3,2'3'-Tetrakis(beta-hydroxymyristoyl)-D-glucosaminyl-1,6-beta-D-glucosediaminyl 1,4'-bisphosphate → CMP + H+ + KDO-lipid IV(A) (glucosediaminyl) in the cytosol. 3-deoxy-D-manno-octulosonic acid transferase (glucosediaminyl), encoded by C4N20_RS09445 [WP_040490812_1].
- CMP-3-deoxy-D-manno-octulosonate + KDO-lipid IV(A) (glucosediaminyl) → CMP + H+ + KDO(2)-lipid IV(A) (glucosediaminyl) in the cytosol. 3-deoxy-D-manno-octulosonic acid transferase (glucosediaminyl), encoded by C4N20_RS09445 [WP_040490812_1].
- Dodecanoyl-ACP (n-C12:0ACP) + KDO(2)-lipid IV(A) (glucosediaminyl) → Acyl carrier protein + KDO(2)-lipid IV(A) with laurate (glucosediaminyl) in the cytosol. Endotoxin Synthesis (lauroyl transferase) (glucosediaminyl), no gene assigned.
- Myristoyl-ACP (n-C14:0ACP) + KDO(2)-lipid IV(A) with laurate (glucosediaminyl) → Acyl carrier protein + KDO(2)-lipid (A) (glucosediaminyl) in the cytosol. Endotoxin Synthesis (myristoyl transferase) (glucosediaminyl), no gene assigned.
- ADP-L-glycero-D-manno-heptose + KDO(2)-lipid (A) (glucosediaminyl) → ADP + H+ + Heptosyl-kdo2-lipidA (glucosediaminyl) in the cytosol. Heptosyltransferase I (LPS core synthesis) (glucosediaminyl), no gene assigned.
- ADP-L-glycero-D-manno-heptose + Heptosyl-kdo2-lipidA (glucosediaminyl) → ADP + H+ + Heptosyl-heptosyl-kdo2-lipidA (glucosediaminyl) in the cytosol. Heptosyltransferase II (LPS core synthesis) (glucosediaminyl), encoded by WP_005979742.1.
- UDPglucose + Heptosyl-heptosyl-kdo2-lipidA (glucosediaminyl) → H+ + UDP + Glucosyl-heptosyl-heptosyl-kdo2-lipidA (glucosediamine) in the cytosol. Glucosyltransferase (LPS core synthesis) (glucosediamine) (glucosyl-(1->4Hep1)-heptosyl-(1->3)-heptosyl-(1->5)-kdo2-lipidA), encoded by C4N20_RS05505 [WP_005979746_1].
- ADP-L-glycero-D-manno-heptose + Glucosyl-heptosyl-heptosyl-kdo2-lipidA (glucosediamine) → ADP + H+ + Heptosyl-glucosyl-heptosyl-heptosyl-kdo2-lipidA (glucosediamine) in the cytosol. Heptosyltransferase (LPS core synthesis) (glucosediamine) (heptosyl-(1->3Hep2)-glucosyl-(1->4Hep1)-heptosyl-(1->3)-heptosyl-(1->5)-kdo2-lipidA), no gene assigned.
- ATP [cytosol] + H2O [cytosol] + Heptosyl-glucosyl-heptosyl-heptosyl-kdo2-lipidA (glucosediamine) [cytosol] → ADP [cytosol] + H+ [cytosol] + Phosphate [cytosol] + Heptosyl-glucosyl-heptosyl-heptosyl-kdo2-lipidA (glucosediamine) [periplasm]. Geobacter metallireucens modelified lipid A transport via ABC system (periplasm), encoded by C4N20_RS02275 [WP_005981287_1].
- Undecaprenyl phosphate-4-amino-4-deoxy-L-arabinose + Heptosyl-glucosyl-heptosyl-heptosyl-kdo2-lipidA (glucosediamine) → Undecaprenyl phosphate + 4-Amino-4-deoxy-L-arabinose modified core oligosaccharide lipid A (G. metallireducens, variant 2) in the periplasm. 4-amino-4-deoxy-L-arabinotransferase (LPS lipid A modification, periplasmic face of membrane)), encoded by C4N20_RS11480 [WP_005976478_1].
- ATP [cytosol] + H2O [cytosol] + 4-Amino-4-deoxy-L-arabinose modified core oligosaccharide lipid A (G. metallireducens, variant 2) [periplasm] → ADP [cytosol] + H+ [cytosol] + Phosphate [cytosol] + 4-Amino-4-deoxy-L-arabinose modified core oligosaccharide lipid A (G. metallireducens, variant 2) [extracellular space]. G. metallireducens core lipid A transport via ABC system (periplasm to extracellular), no gene assigned.
- Undecaprenyl phosphate [periplasm] → Undecaprenyl phosphate [cytosol]. Undecaprenyl phosphate transport (cytoplasm to periplasm), no gene assigned.
- Undecaprenyl phosphate + UDPgalactose → UMP + Undecaprenyl-diphosphate-galactose in the cytosol. Galactosyltransferase LPS O antigen biosynthesis, no gene assigned.
- DTDP-L-rhamnose + Undecaprenyl-diphosphate-galactose → DTDP + H+ + Undecaprenyl-diphosphate-galactose-rhamnose in the cytosol. Rhamnosyl transferase LPS O antigen biosynthesis, no gene assigned.
- GDP-D-mannose + Undecaprenyl-diphosphate-galactose-rhamnose → GDP + H+ + Undecaprenyl-diphosphate-galactose-rhamnose-mannose in the cytosol. Mannosyl transferase LPS O antigen biosynthesis, no gene assigned.
- Undecaprenyl-diphosphate-galactose-rhamnose-mannose + CDP-abequose → CDP + H+ + Undecaprenyl diphosphate galactose-rhamnose-mannose-abequose in the cytosol. Abequosyl transferase LPS O antigen biosynthesis, no gene assigned.
- H2O + UDP-2,3-bis(3-hydroxytetradecanoyl)glucosediamine → 2 H+ + UMP + 2,3-Bis(3-hydroxytetradecanoyl)-beta-D-glucosediamine 1-phosphate in the cytosol. UDP-N-2,N-3-di-(3-hydroxyacyl)glucosediamine pyrophosphatase, no gene assigned.
- H2O + UDP-3-O-(3-hydroxytetradecanoyl)-N-acetylglucosamine → Acetate + UDP-3-O-(3-hydroxytetradecanoyl)-D-glucosamine in the cytosol. UDP-3-O-acetylglucosamine deacetylase (EC 3.5.1.108), encoded by lpxC [WP_005981277_1].
- (R)-3-Hydroxytetradecanoyl-[acyl-carrier protein] + UDP-3-O-(3-hydroxytetradecanoyl)-D-glucosamine → Acyl carrier protein + H+ + UDP-2,3-bis(3-hydroxytetradecanoyl)glucosamine in the cytosol. UDP-3-O-(3-hydroxymyristoyl)glucosamine acyltransferase (EC 2.3.1.191), encoded by lpxD [WP_005982204_1].
- 2,3-Bis(3-hydroxytetradecanoyl)-beta-D-glucosaminyl 1-phosphate + UDP-2,3-bis(3-hydroxytetradecanoyl)glucosamine → H+ + Lipid A Disaccharide + UDP in the cytosol. Lipid A disaccaride synthase (EC 2.4.1.182), encoded by lpxB [WP_005981285_1].
- ATP + Lipid A Disaccharide → ADP + H+ + 2,3,2'3'-Tetrakis(beta-hydroxymyristoyl)-D-glucosaminyl-1,6-beta-D-glucosamine 1,4'-bisphosphate in the cytosol. Tetraacyldisaccharide 4'kinase (EC 2.7.1.130), encoded by lpxK [WP_005978290_1].
- H2O + UDP-2,3-bis(3-hydroxytetradecanoyl)glucosamine → 2 H+ + 2,3-Bis(3-hydroxytetradecanoyl)-beta-D-glucosaminyl 1-phosphate + UMP in the cytosol. UDP-sugar hydrolase (EC 3.6.1.54), no gene assigned.
- KDO(2)-lipid IV(A) with laurate + Myristoyl-ACP (n-C14:0ACP) → Acyl carrier protein + KDO(2)-lipid (A) in the cytosol. Endotoxin Synthesis (myristoyl transferase) (EC 2.3.1.243), no gene assigned.
- ADP-L-glycero-D-manno-heptose + KDO(2)-lipid (A) → ADP + H+ + Heptosyl-kdo2-lipidA in the cytosol. Heptosyltransferase I (LPS core synthesis) (EC 2.4), no gene assigned.
- ADP-L-glycero-D-manno-heptose + Heptosyl-kdo2-lipidA → ADP + H+ + Heptosyl-heptosyl-kdo2-lipidA in the cytosol. Heptosyltransferase II (LPS core synthesis) (EC 2), encoded by WP_005979742.1.
- Heptosyl-heptosyl-kdo2-lipidA + UDPglucose → H+ + UDP + Glucosyl-heptosyl-heptosyl-kdo2-lipidA in the cytosol. Glucosyltransferase (LPS core synthesis) (glucosyl-(1->4Hep1)-heptosyl-(1->3)-heptosyl-(1->5)-kdo2-lipidA), encoded by C4N20_RS05505 [WP_005979746_1].
- ADP-L-glycero-D-manno-heptose + Glucosyl-heptosyl-heptosyl-kdo2-lipidA → ADP + H+ + Heptosyl-glucosyl-heptosyl-heptosyl-kdo2-lipidA in the cytosol. Heptosyltransferase (LPS core synthesis) (heptosyl-(1->3Hep2)-glucosyl-(1->4Hep1)-heptosyl-(1->3)-heptosyl-(1->5)-kdo2-lipidA), no gene assigned.
- ATP [cytosol] + H2O [cytosol] + Heptosyl-glucosyl-heptosyl-heptosyl-kdo2-lipidA [cytosol] → ADP [cytosol] + H+ [cytosol] + Phosphate [cytosol] + Heptosyl-glucosyl-heptosyl-heptosyl-kdo2-lipidA [periplasm]. Geobacter metallireucens modelified lipid A transport via ABC system (periplasm), encoded by C4N20_RS02275 [WP_005981287_1].
- Undecaprenyl phosphate-4-amino-4-deoxy-L-arabinose + Heptosyl-glucosyl-heptosyl-heptosyl-kdo2-lipidA → Undecaprenyl phosphate + 4-Amino-4-deoxy-L-arabinose modified core oligosaccharide lipid A (G. metallireducens, variant 1) in the periplasm. 4-amino-4-deoxy-L-arabinotransferase (LPS lipid A modification, periplasmic face of membrane)), encoded by C4N20_RS11480 [WP_005976478_1].
- ATP [cytosol] + H2O [cytosol] + 4-Amino-4-deoxy-L-arabinose modified core oligosaccharide lipid A (G. metallireducens, variant 1) [periplasm] → ADP [cytosol] + H+ [cytosol] + Phosphate [cytosol] + 4-Amino-4-deoxy-L-arabinose modified core oligosaccharide lipid A (G. metallireducens, variant 1) [extracellular space]. G. metallireducens core lipid A transport via ABC system (periplasm to extracellular), no gene assigned.
- ATP [cytosol] + H2O [cytosol] + KDO(2)-lipid (A) [cytosol] → ADP [cytosol] + H+ [cytosol] + Phosphate [cytosol] + KDO(2)-lipid (A) [periplasm]. Lipid A transport via ABC system (periplasm), encoded by C4N20_RS02275 [WP_005981287_1] or C4N20_RS01265 [WP_005981695_1].
- ATP [cytosol] + H2O [cytosol] + KDO(2)-lipid (A) [periplasm] → ADP [cytosol] + H+ [cytosol] + Phosphate [cytosol] + KDO(2)-lipid (A) [extracellular space]. Lipid A transport via ABC system (periplasm to extracellular), no gene assigned.
- KDO(2)-lipid (A) + Phosphatidylethanolamine (dihexadec-9enoyl, n-C16:1) → 1,2-Diacyl-sn-glycerol (dihexadec-9-enoyl, n-C16:1) + Phosphoethanolamine KDO(2)-lipid (A) in the periplasm. Phosphoethanolamine transferase (c-C16:1), no gene assigned.
- Phosphoethanolamine KDO(2)-lipid (A) [periplasm] → Phosphoethanolamine KDO(2)-lipid (A) [extracellular space]. Phosphoethanolamine lipid A transport via vector (periplasm to extracellular), no gene assigned.
- Sedoheptulose 7-phosphate → D-Glycero-D-manno-heptose 7-phosphate in the cytosol. Sedoheptulose 7-phosphate isomerase (EC 5.3.1.28), encoded by C4N20_RS08455 [WP_005979011_1] or gmhA [WP_005981707_1] or WP_040490868.1.
- ATP + D-Glycero-D-manno-heptose 7-phosphate → ADP + D-Glycero-D-manno-heptose 1,7-bisphosphate + H+ in the cytosol. D-glycero-D-manno-heptose 7-phosphate kinase, encoded by zupT [WP_005976339_1] or rfaE1 [WP_005979522_1] or C4N20_RS04080 [WP_005980606_1].
- D-Glycero-D-manno-heptose 1,7-bisphosphate + H2O → D-Glycero-D-manno-heptose 1-phosphate + Phosphate in the cytosol. D-glycero-D-manno-heptose 1,7-bisphosphate phosphatase, encoded by gmhB [WP_040490927_1].
- ATP + D-Glycero-D-manno-heptose 1-phosphate + H+ → ADP-D-glycero-D-manno-heptose + Diphosphate in the cytosol. D-glycero-D-manno-hepose 1-phosphate adenyltransferase (EC 2.7.7.70), encoded by zupT [WP_005976339_1] or rfaE1 [WP_005979522_1] or C4N20_RS04080 [WP_005980606_1].
- ADP-D-glycero-D-manno-heptose → ADP-L-glycero-D-manno-heptose in the cytosol. ADP-D-glycero-D-manno-heptose epimerase (EC 5.1.3.20), encoded by rfaD [WP_005980737_1].
- Nicotinamide adenine dinucleotide + UDP-N-acetyl-D-glucosamine ⇌ H+ + Nicotinamide adenine dinucleotide - reduced + UDP-2-acetamido-2-deoxy-alpha-D-ribo-hexopyranos-3-ulose in the cytosol. UDP-N-acetylglucosamine 3-dehydrogenase, NAD-dependent, encoded by C4N20_RS15130 [WP_005977089_1].
- L-Glutamate + UDP-2-acetamido-2-deoxy-alpha-D-ribo-hexopyranos-3-ulose ⇌ 2-Oxoglutarate + UDP-2-N-acetylglucose-2,3-diamine in the cytosol. UDP-2-acetamido-2-deoxy-alpha-D-ribo-hexopyranos-3-ulose 3-aminotransferase, no gene assigned.
- L-Glutamate + UDP-4-keto-pyranose ⇌ 2-Oxoglutarate + Uridine 5''-diphospho-{beta}-4-deoxy-4-amino-L-arabinose in the cytosol. UDP-4''-ketopentose:UDP-4-amino-4-deoxy-L-arabinose aminotransferase (EC 2.6.1.87), encoded by C4N20_RS01290 [WP_005981684_1].
- Nicotinamide adenine dinucleotide + UDP-D-glucuronate → CO2 + Nicotinamide adenine dinucleotide - reduced + UDP-4-keto-pyranose in the cytosol. UDP-glucuronate C-4'' decarboxylase (EC 1.1.1.305), no gene assigned.
- Undecaprenyl phosphate-4-amino-4-deoxy-L-arabinose [cytosol] → Undecaprenyl phosphate-4-amino-4-deoxy-L-arabinose [periplasm]. Transport (cytoplasm to periplasm), no gene assigned.

Genes: rfaD, C4N20_RS15300, C4N20_RS05505, C4N20_RS02275, zupT, rfaE1, C4N20_RS04080, gmhB, WP_005979742.1, kdsB, C4N20_RS11820, kdsA, C4N20_RS11480, C4N20_RS01265, lpxB, C4N20_RS09445, C4N20_RS08455, gmhA, WP_040490868.1, lpxK, lpxD, C4N20_RS15130, lpxA, acpP, C4N20_RS01290, lpxC